One subsystem of Path2Models BMID000000140534, a genome-scale metabolic model of Bacillus selenitireducens (strain ATCC 700615 / DSM 15326 / MLS10): 20 reactions and 32 genes.
The model assigns no subsystems; reactions are grouped by the KEGG pathway of their KEGG reaction, so a group may be only a fragment of its pathway. Arrows are two-way because the pipeline did not curate directions.

reaction | equation | compartment | EC | gene rule | PMID
pyruvate:pyruvate acetaldehydetransferase (decarboxylating) | H(+) + 2 pyruvate ⇌ CO(2) + 2-acetyllactate | intracellular | 2.2.1.6, 4.1.3.18 | Bsel_2528 or Bsel_2529 or MetaCyc_GHLG_2599_MONOMER or MetaCyc_GHLG_2600_MONOMER | -
2,3-Dihydroxy-3-methylbutanoate:NADP+ oxidoreductase (isomerizing) | H(+) + 2-acetyllactate + NADPH ⇌ NADP(+) + 2,3-dihydroxy-3-methylbutanoate | intracellular | 1.1.1.86 | Bsel_2530 or MetaCyc_GHLG_2601_MONOMER | -
2,3-Dihydroxy-3-methylbutanoate hydro-lyase | 2,3-dihydroxy-3-methylbutanoate ⇌ H2O + 3-methyl-2-oxobutanoate | intracellular | 4.2.1.9 | Bsel_1132 or MetaCyc_GHLG_1175_MONOMER | -
L-Valine:2-oxoglutarate aminotransferase | 3-methyl-2-oxobutanoate + L-glutamate ⇌ L-valine zwitterion + 2-oxoglutarate | intracellular | 2.6.1.42, 2.6.1.6 | Bsel_1960 or Bsel_2527 or Bsel_2256 or MetaCyc_GHLG_2025_MONOMER or MetaCyc_GHLG_2598_MONOMER | -
5,10-Methylenetetrahydrofolate:3-methyl-2-oxobutanoate hydroxymethyltransferase | (6R)-5,10-methylenetetrahydrofolate + H2O + 3-methyl-2-oxobutanoate ⇌ (6S)-5,6,7,8-tetrahydrofolate + 2-dehydropantoate | intracellular | 2.1.2.11 | Bsel_2102 or MetaCyc_GHLG_2167_MONOMER | -
(R)-Pantoate:NADP+ 2-oxidoreductase | H(+) + NADPH + 2-dehydropantoate ⇌ NADP(+) + (R)-pantoate | intracellular | 1.1.1.169 | Bsel_1642 or MetaCyc_GHLG_1706_MONOMER | -
(R)-Pantoate:beta-alanine ligase (AMP-forming) | H(+) + diphosphate(3-) + AMP + (R)-pantothenate ⇌ beta-alanine zwitterion + ATP + (R)-pantoate | intracellular | 6.3.2.1 | Bsel_2101 or MetaCyc_GHLG_2166_MONOMER | -
L-aspartate 1-carboxy-lyase (beta-alanine-forming) | H(+) + L-aspartate(1-) ⇌ CO(2) + beta-alanine zwitterion | intracellular | 4.1.1.11, 4.1.1.15 | Bsel_2100 or MetaCyc_GHLG_2165_MONOMER | -
Pantothenate amidohydrolase | H2O + (R)-pantothenate ⇌ beta-alanine zwitterion + (R)-pantoate | intracellular | 3.5.1.22 | Bsel_2101 | -
N-[(R)-4'-Phosphopantothenoyl]-L-cysteine carboxy-lyase | H(+) + N-[(R)-4-phosphonatopantothenoyl]-L-cysteinate ⇌ CO(2) + D-pantetheine 4'-phosphate | intracellular | 4.1.1.36 | Bsel_1690 or MetaCyc_GHLG_1754_MONOMER | -
ATP:pantothenate 4'-phosphotransferase | H(+) + D-pantetheine 4'-phosphate + ADP ⇌ pantetheine + ATP | intracellular | 2.7.1.33, 2.7.1.34 | Bsel_0067 or Bsel_3249 | -
ATP:pantetheine-4'-phosphate adenylyltransferase | H(+) + ATP + D-pantetheine 4'-phosphate ⇌ diphosphate(3-) + 3'-dephospho-CoA(2-) | intracellular | 2.7.7.3 | Bsel_1635 or MetaCyc_GHLG_1699_MONOMER | -
ATP:dephospho-CoA 3'-phosphotransferase | H(+) + CoA + ADP ⇌ ATP + 3'-dephospho-CoA(2-) | intracellular | 2.7.1.24 | Bsel_1361 or MetaCyc_GHLG_1423_MONOMER | -
Dephospho-CoA nucleotidohydrolase | H2O + 3'-dephospho-CoA(2-) ⇌ 2 H(+) + AMP + D-pantetheine 4'-phosphate | intracellular | 3.6.1.9 | Bsel_1635 | -
[Acyl-carrier-protein] 4'-pantetheine-phosphohydrolase | H2O + holo-[acyl-carrier protein] ⇌ apo-[acyl-carrier protein] + D-pantetheine 4'-phosphate | intracellular | 3.1.4.14 | - | -
CoA:apo-[acyl-carrier-protein] pantetheinephosphotransferase | CoA + apo-[acyl-carrier protein] ⇌ adenosine 3',5'-bisphosphate + holo-[acyl-carrier protein] | intracellular | 2.7.8.-, 2.7.8.7 | Bsel_0528 or MetaCyc_GHLG_558_MONOMER | -
(R)-4'-Phosphopantothenate:L-cysteine ligase | H(+) + diphosphate(3-) + AMP + N-[(R)-4-phosphonatopantothenoyl]-L-cysteinate ⇌ ATP + (R)-4'-phosphopantothenate + L-cysteine zwitterion | intracellular | 6.3.2.5 | Bsel_1690 | -
(R)-4'-Phosphopantothenate:L-cysteine ligase | (R)-4'-phosphopantothenate + L-cysteine zwitterion + CTP(3-) ⇌ H(+) + diphosphate(3-) + CMP + N-[(R)-4-phosphonatopantothenoyl]-L-cysteinate | intracellular | 6.3.2.5 | Bsel_1690 or MetaCyc_GHLG_1754_MONOMER | -
ATP:pantothenate 4'-phosphotransferase | H(+) + N-[(R)-4-phosphonatopantothenoyl]-L-cysteinate + ADP ⇌ ATP + N-[(R)-pantothenoyl]-L-cysteinate | intracellular | 2.7.1.33 | Bsel_0067 or Bsel_3249 | -
ATP:pantothenate 4'-phosphotransferase | H(+) + (R)-4'-phosphopantothenate + ADP ⇌ ATP + (R)-pantothenate | intracellular | 2.7.1.33 | Bsel_0067 or Bsel_3249 or MetaCyc_GHLG_3338_MONOMER | -

Subsystem: Pantothenate and CoA biosynthesis